One subsystem of Generic genome-scale metabolic model of Homo sapiens (QuantitativeBiology/ai-hackathon-humangem), a genome-scale metabolic model of Homo sapiens: 17 reactions and 32 genes.

1. S-(hydroxymethyl)glutathione dehydrogenase, EC 1.1.1.284
   formylglutathione + H+ + NADH <-> hydroxymethylglutathione + NAD+  (cytosol)
   Genes: ADH5
   Evidence: PMID 18288723

2. S-Formylglutathione hydrolase, EC 3.1.2.12
   formylglutathione + H2O -> formate + GSH + H+  (cytosol)
   Genes: ESD
   Evidence: PMID 18288723

3. glutathione:hydrogen-peroxide oxidoreductase, EC 1.11.1.9, 1.11.1.24, 1.11.1.25, 1.11.1.26, 1.11.1.27, 1.11.1.28, 1.11.1.29
   2 GSH + H2O2 -> GSSG + 2 H2O  (cytosol)
   Genes: GPX7 or PRDX1 or PRDX6 or PRDX5 or GPX8 or PRDX3 or GPX4 or PRDX2 or GPX2 or GPX6 or GPX3 or GPX5 or GPX1
   Evidence: PMID 12427732, 2229017, 25178, 28781, 4209402, 6882790, 7437054

4. glutathione:NAD+ oxidoreductase, EC 1.8.1.7
   GSSG + H+ + NADH -> 2 GSH + NAD+  (cytosol)
   Genes: GSR
   Evidence: PMID 10781871, 12821209, 237878, 31912, 4380255, 8981046, 9621574

5. glutathione gamma-glutamylaminopeptidase, EC 2.3.2.2, 3.4.11.4
   GSH + H2O -> cys-gly + glutamate  (cytosol)
   Genes: GGT5 or GGT1 or GGTLC2 or GGT7 or GGT6 or GGTLC3
   Evidence: PMID 1968061, 3511062

6. L-cysteinylglycine dipeptidase, EC 3.4.11.1, 3.4.11.2
   cys-gly + H2O -> cysteine + glycine  (cytosol)
   Genes: LAP3 or NPEPPS or ANPEP
   Evidence: PMID 16189153, 9751082

7. L-glutamate:L-cysteine gamma-ligase (ADP-forming), EC 6.3.2.2
   ATP + cysteine + glutamate -> ADP + gamma-glutamyl-cysteine + H+ + Pi  (cytosol)
   Genes: GCLC and GCLM
   Evidence: PMID 10218110, 10978506

8. gamma-L-glutamyl-L-cysteine:glycine ligase (ADP-forming), EC 6.3.2.3
   ATP + gamma-glutamyl-cysteine + glycine -> ADP + GSH + H+ + Pi  (cytosol)
   Genes: GSS
   Evidence: PMID 10978506, 11080313, 2888673

9. gamma-glutamyltransferase (alanine), EC 2.3.2.2
   alanine [cytosol] + GSH [cytosol] -> (5-L-glutamyl)-L-amino acid [extracellular] + cys-gly [extracellular]
   Genes: GGT5 or GGT1 or GGTLC2 or GGT7 or GGTLC1 or GGT6

10. gamma-glutamylcyclotransferase ((5-L-glutamyl)-L-amino acid), EC 4.3.2.9
   (5-L-glutamyl)-L-amino acid [extracellular] -> 5-oxoproline [cytosol] + alanine [cytosol]
   Genes: GGCT or GGACT

11. 5-oxo-L-proline amidohydrolase (ATP-hydrolysing), EC 3.5.2.9
   5-oxoproline + ATP + 2 H2O -> ADP + glutamate + H+ + Pi  (cytosol)
   Genes: OPLAH
   Evidence: PMID 10078874, 9516961

12. L-cysteinylglycine dipeptidase, EC 3.4.11.1, 3.4.11.2
   cys-gly + H2O -> cysteine + glycine  (extracellular)
   Genes: LAP3 or NPEPPS or ANPEP
   Evidence: PMID 16189153, 9751082

13. gamma-glutamylcyclotransferase (gamma-glutamyl-cysteine), EC 4.3.2.9
   gamma-glutamyl-cysteine -> 5-oxoproline + cysteine  (cytosol)
   Genes: GGCT or GGACT
   Evidence: PMID 6137189

14. glutathione:hydrogen-peroxide oxidoreductase, EC 1.11.1.9, 1.11.1.24, 1.11.1.25, 1.11.1.26, 1.11.1.27, 1.11.1.28, 1.11.1.29
   2 GSH + H2O2 -> GSSG + 2 H2O  (extracellular)
   Genes: GPX7 or PRDX1 or PRDX6 or PRDX5 or GPX8 or GPX4 or PRDX2 or GPX2 or GPX6 or GPX3 or GPX5 or GPX1
   Evidence: PMID 12427732, 2229017, 25178, 28781, 4209402, 6882790, 7437054

15. glutathione gamma-glutamylaminopeptidase, EC 2.3.2.2, 3.4.11.4
   GSH + H2O -> cys-gly + glutamate  (extracellular)
   Genes: GGT5 or GGT1 or GGTLC2 or GGT7 or GGT6 or GGTLC3
   Evidence: PMID 1968061, 3511062

16. glutathione:NAD+ oxidoreductase, EC 1.8.1.7
   GSSG + H+ + NADH -> 2 GSH + NAD+  (mitochondria)
   Genes: GSR
   Evidence: PMID 10781871, 12821209, 237878, 31912, 4380255, 8981046, 9621574

17. glutathione:hydrogen-peroxide oxidoreductase, EC 1.11.1.9, 1.11.1.24, 1.11.1.25, 1.11.1.26, 1.11.1.27, 1.11.1.28, 1.11.1.29
   2 GSH + H2O2 -> GSSG + 2 H2O  (mitochondria)
   Genes: GPX7 or PRDX1 or PRDX6 or PRDX5 or GPX8 or PRDX3 or GPX4 or PRDX2 or GPX2 or GPX6 or GPX3 or GPX5 or GPX1
   Evidence: PMID 12427732, 2229017, 25178, 28781, 4209402, 6882790, 7437054

Genes: GSR, OPLAH, ADH5, ESD, GPX7, PRDX1, PRDX6, PRDX5, GPX8, PRDX3, GPX4, PRDX2, GPX2, GPX6, GPX3, GPX5, GPX1, GGT5, GGT1, GGTLC2, GGT7, GGT6, GGTLC3, GCLC, GCLM, GSS, LAP3, NPEPPS, ANPEP, GGCT, GGACT, GGTLC1

Subsystem: Glutathione metabolism